Transport in Arabidopsis thaliana (part 4 of 8)
Subsystem of Model Exported from COBRA Toolbox (emilpaulitz/PCM), a genome-scale metabolic model of Arabidopsis thaliana. It holds 1128 reactions and 180 genes.
The model file names no subsystems; reactions are grouped by the subsystem or pathway that their identifiers have in BiGG, VMH, KEGG or MetaCyc, so a group may be only a fragment of its pathway.

- [GL0501] MGDG(18:1(9Z)/16:1(7Z)), prokaryotic [chloroplastMembrane] -> FA 18:1(9Z) chain [chloroplast] + FA 16:1(7Z) chain [chloroplast] + MGDG C34 backbone [chloroplast]. SLIME reaction, no gene assigned.
- 2 H+ [chloroplast] + O2 [chloroplast] + [GL0501] MGDG(18:1(9Z)/16:0), prokaryotic [chloroplastMembrane] + 2 Reduced ferredoxin [chloroplast] + 69.1879 prot_Q9LVZ3 [chloroplast] -> 2 H2O [chloroplast] + [GL0501] MGDG(18:1(9Z)/16:1(7Z)), prokaryotic [chloroplastMembrane] + 2 Oxidized ferredoxin [chloroplast]. palmitoyl-(glycerolipid) 7-desaturase, encoded by AT3G15870 [At3g15870].
- 2 H+ [chloroplast] + O2 [chloroplast] + [GL0501] DGDG(18:1(9Z)/16:0), prokaryotic [chloroplastMembrane] + 2 Reduced ferredoxin [chloroplast] + 108.899 prot_P46312 [chloroplast] -> 2 H2O [chloroplast] + 2 Oxidized ferredoxin [chloroplast] + [GL0501] DGDG(18:2(9Z,12Z)/16:0), prokaryotic [chloroplastMembrane]. omega-6 fatty acid desaturase, chloroplastic, encoded by FAD6 [At4g30950].
- 2 H+ [chloroplast] + O2 [chloroplast] + 2 Reduced ferredoxin [chloroplast] + [GL0501] DGDG(18:2(9Z,12Z)/16:0), prokaryotic [chloroplastMembrane] + 83.6176 prot_P46310 [chloroplast] -> 2 H2O [chloroplast] + 2 Oxidized ferredoxin [chloroplast] + [GL0501] DGDG(18:3(9Z,12Z,15Z)/16:0), prokaryotic [chloroplastMembrane]. sn-2 acyl-lipid omega-3 desaturase, chloroplastic, encoded by FAD7 [At3g11170].
- [GL0501] DGDG(18:3(9Z,12Z,15Z)/16:0), prokaryotic [chloroplastMembrane] -> FA 16:0 chain [chloroplast] + FA 18:3(9Z,12Z,15Z) chain [chloroplast] + DGDG C34 backbone [chloroplast]. SLIME reaction, no gene assigned.
- 2 H+ [chloroplast] + O2 [chloroplast] + 2 Reduced ferredoxin [chloroplast] + [GL0501] DGDG(18:2(9Z,12Z)/16:0), prokaryotic [chloroplastMembrane] + 81.9216 prot_P48622 [chloroplast] -> 2 H2O [chloroplast] + 2 Oxidized ferredoxin [chloroplast] + [GL0501] DGDG(18:3(9Z,12Z,15Z)/16:0), prokaryotic [chloroplastMembrane]. sn-2 acyl-lipid omega-3 desaturase, chloroplastic, encoded by FAD8 [At5g05580].
- [GL0501] DGDG(18:2(9Z,12Z)/16:0), prokaryotic [chloroplastMembrane] -> FA 16:0 chain [chloroplast] + FA 18:2(9Z,12Z) chain [chloroplast] + DGDG C34 backbone [chloroplast]. SLIME reaction, no gene assigned.
- 2 H+ [chloroplast] + O2 [chloroplast] + 2 Reduced ferredoxin [chloroplast] + 108.899 prot_P46312 [chloroplast] + [GL0501] DGDG(18:1(9Z)/16:2(7Z,10Z)), prokaryotic [chloroplastMembrane] -> 2 H2O [chloroplast] + [GL0501] DGDG(18:2(9Z,12Z)/16:2(7Z,10Z)), prokaryotic [chloroplastMembrane] + 2 Oxidized ferredoxin [chloroplast]. omega-6 fatty acid desaturase, chloroplastic, encoded by FAD6 [At4g30950].
- 2 H+ [chloroplast] + O2 [chloroplast] + [GL0501] DGDG(18:2(9Z,12Z)/16:2(7Z,10Z)), prokaryotic [chloroplastMembrane] + 2 Reduced ferredoxin [chloroplast] + 83.6176 prot_P46310 [chloroplast] -> 2 H2O [chloroplast] + 2 Oxidized ferredoxin [chloroplast] + [GL0501] DGDG(18:3(9Z,12Z,15Z)/16:2(7Z,10Z)), prokaryotic [chloroplastMembrane]. sn-2 acyl-lipid omega-3 desaturase, chloroplastic, encoded by FAD7 [At3g11170].
- [GL0501] DGDG(18:3(9Z,12Z,15Z)/16:2(7Z,10Z)), prokaryotic [chloroplastMembrane] -> FA 18:3(9Z,12Z,15Z) chain [chloroplast] + FA 16:2(7Z,10Z) chain [chloroplast] + DGDG C34 backbone [chloroplast]. SLIME reaction, no gene assigned.
- 2 H+ [chloroplast] + O2 [chloroplast] + [GL0501] DGDG(18:2(9Z,12Z)/16:2(7Z,10Z)), prokaryotic [chloroplastMembrane] + 2 Reduced ferredoxin [chloroplast] + 81.9216 prot_P48622 [chloroplast] -> 2 H2O [chloroplast] + 2 Oxidized ferredoxin [chloroplast] + [GL0501] DGDG(18:3(9Z,12Z,15Z)/16:2(7Z,10Z)), prokaryotic [chloroplastMembrane]. sn-2 acyl-lipid omega-3 desaturase, chloroplastic, encoded by FAD8 [At5g05580].
- [GL0501] DGDG(18:2(9Z,12Z)/16:2(7Z,10Z)), prokaryotic [chloroplastMembrane] -> FA 18:2(9Z,12Z) chain [chloroplast] + FA 16:2(7Z,10Z) chain [chloroplast] + DGDG C34 backbone [chloroplast]. SLIME reaction, no gene assigned.
- 2 H+ [chloroplast] + O2 [chloroplast] + [GL0501] MGDG(18:1(9Z)/18:2(9Z,12Z)) [chloroplastMembrane] + 2 Reduced ferredoxin [chloroplast] + 108.899 prot_P46312 [chloroplast] -> 2 H2O [chloroplast] + [GL0501] MGDG(18:2(9Z,12Z)/18:2(9Z,12Z)) [chloroplastMembrane] + 2 Oxidized ferredoxin [chloroplast]. omega-6 fatty acid desaturase, chloroplastic, encoded by FAD6 [At4g30950].
- 2 H+ [chloroplast] + O2 [chloroplast] + [GL0501] MGDG(18:2(9Z,12Z)/18:2(9Z,12Z)) [chloroplastMembrane] + 2 Reduced ferredoxin [chloroplast] + 83.6176 prot_P46310 [chloroplast] -> 2 H2O [chloroplast] + [GL0501] MGDG(18:2(9Z,12Z)_18:3(9Z,12Z,15Z)) [chloroplastMembrane] + 2 Oxidized ferredoxin [chloroplast]. sn-2 acyl-lipid omega-3 desaturase, chloroplastic, encoded by FAD7 [At3g11170].
- 2 H+ [chloroplast] + O2 [chloroplast] + [GL0501] MGDG(18:2(9Z,12Z)_18:3(9Z,12Z,15Z)) [chloroplastMembrane] + 2 Reduced ferredoxin [chloroplast] + 83.6176 prot_P46310 [chloroplast] -> 2 H2O [chloroplast] + [GL0501] MGDG(18:3(9Z,12Z,15Z)/18:3(9Z,12Z,15Z)) [chloroplastMembrane] + 2 Oxidized ferredoxin [chloroplast]. sn-2 acyl-lipid omega-3 desaturase, chloroplastic, encoded by FAD7 [At3g11170].
- H2O [chloroplast] + [GL0501] MGDG(18:3(9Z,12Z,15Z)/18:3(9Z,12Z,15Z)) [chloroplastMembrane] + 0.0152567 prot_Q9SIN9 [chloroplast] -> H+ [chloroplast] + [FA0101] FA 18:3(9Z,12Z,15Z) [chloroplastMembrane] + [GL0401] MGMG(0:0/18:3(9Z,12Z,15Z)) [chloroplast]. heat Inducible Lipase, encoded by AT2G31690 [At2g31690].
- [GL0501] MGDG(18:3(9Z,12Z,15Z)/18:3(9Z,12Z,15Z)) [chloroplastMembrane] -> 2 FA 18:3(9Z,12Z,15Z) chain [chloroplast] + MGDG C36 backbone [chloroplast]. SLIME reaction, no gene assigned.
- 2 H+ [chloroplast] + O2 [chloroplast] + [GL0501] MGDG(18:2(9Z,12Z)_18:3(9Z,12Z,15Z)) [chloroplastMembrane] + 2 Reduced ferredoxin [chloroplast] + 81.9216 prot_P48622 [chloroplast] -> 2 H2O [chloroplast] + [GL0501] MGDG(18:3(9Z,12Z,15Z)/18:3(9Z,12Z,15Z)) [chloroplastMembrane] + 2 Oxidized ferredoxin [chloroplast]. sn-2 acyl-lipid omega-3 desaturase, chloroplastic, encoded by FAD8 [At5g05580].
- H2O [chloroplast] + [GL0501] MGDG(18:2(9Z,12Z)_18:3(9Z,12Z,15Z)) [chloroplastMembrane] + 0.0152567 prot_Q9SIN9 [chloroplast] -> H+ [chloroplast] + [FA0101] FA 18:3(9Z,12Z,15Z) [chloroplastMembrane] + [GL0401] MGMG(0:0/18:2(9Z,12Z)) [chloroplast]. heat Inducible Lipase, encoded by AT2G31690 [At2g31690].
- [GL0501] MGDG(18:2(9Z,12Z)_18:3(9Z,12Z,15Z)) [chloroplastMembrane] -> FA 18:2(9Z,12Z) chain [chloroplast] + FA 18:3(9Z,12Z,15Z) chain [chloroplast] + MGDG C36 backbone [chloroplast]. SLIME reaction, no gene assigned.
- 2 H+ [chloroplast] + O2 [chloroplast] + [GL0501] MGDG(18:2(9Z,12Z)/18:2(9Z,12Z)) [chloroplastMembrane] + 2 Reduced ferredoxin [chloroplast] + 81.9216 prot_P48622 [chloroplast] -> 2 H2O [chloroplast] + [GL0501] MGDG(18:2(9Z,12Z)_18:3(9Z,12Z,15Z)) [chloroplastMembrane] + 2 Oxidized ferredoxin [chloroplast]. sn-2 acyl-lipid omega-3 desaturase, chloroplastic, encoded by FAD8 [At5g05580].
- [GL0501] MGDG(18:2(9Z,12Z)/18:2(9Z,12Z)) [chloroplastMembrane] -> 2 FA 18:2(9Z,12Z) chain [chloroplast] + MGDG C36 backbone [chloroplast]. SLIME reaction, no gene assigned.
- 2 H+ [chloroplast] + O2 [chloroplast] + [GL0501] DGDG(18:1(9Z)_18:2(9Z,12Z)) [chloroplastMembrane] + 2 Reduced ferredoxin [chloroplast] + 108.899 prot_P46312 [chloroplast] -> 2 H2O [chloroplast] + [GL0501] DGDG(18:2(9Z,12Z)/18:2(9Z,12Z)) [chloroplastMembrane] + 2 Oxidized ferredoxin [chloroplast]. omega-6 fatty acid desaturase, chloroplastic, encoded by FAD6 [At4g30950].
- 2 H+ [chloroplast] + O2 [chloroplast] + [GL0501] DGDG(18:2(9Z,12Z)/18:2(9Z,12Z)) [chloroplastMembrane] + 2 Reduced ferredoxin [chloroplast] + 83.6176 prot_P46310 [chloroplast] -> 2 H2O [chloroplast] + 2 Oxidized ferredoxin [chloroplast] + [GL0501] DGDG(18:2(9Z,12Z)_18:3(9Z,12Z,15Z)) [chloroplastMembrane]. sn-2 acyl-lipid omega-3 desaturase, chloroplastic, encoded by FAD7 [At3g11170].
- 2 H+ [chloroplast] + O2 [chloroplast] + 2 Reduced ferredoxin [chloroplast] + 83.6176 prot_P46310 [chloroplast] + [GL0501] DGDG(18:2(9Z,12Z)_18:3(9Z,12Z,15Z)) [chloroplastMembrane] -> 2 H2O [chloroplast] + 2 Oxidized ferredoxin [chloroplast] + [GL0501] DGDG(18:3(9Z,12Z,15Z)/18:3(9Z,12Z,15Z)) [chloroplastMembrane]. sn-2 acyl-lipid omega-3 desaturase, chloroplastic, encoded by FAD7 [At3g11170].
- [GL0501] DGDG(18:3(9Z,12Z,15Z)/18:3(9Z,12Z,15Z)) [chloroplastMembrane] -> 2 FA 18:3(9Z,12Z,15Z) chain [chloroplast] + DGDG C36 backbone [chloroplast]. SLIME reaction, no gene assigned.
- 2 H+ [chloroplast] + O2 [chloroplast] + 2 Reduced ferredoxin [chloroplast] + 81.9216 prot_P48622 [chloroplast] + [GL0501] DGDG(18:2(9Z,12Z)_18:3(9Z,12Z,15Z)) [chloroplastMembrane] -> 2 H2O [chloroplast] + 2 Oxidized ferredoxin [chloroplast] + [GL0501] DGDG(18:3(9Z,12Z,15Z)/18:3(9Z,12Z,15Z)) [chloroplastMembrane]. sn-2 acyl-lipid omega-3 desaturase, chloroplastic, encoded by FAD8 [At5g05580].
- [GL0501] DGDG(18:2(9Z,12Z)_18:3(9Z,12Z,15Z)) [chloroplastMembrane] -> FA 18:2(9Z,12Z) chain [chloroplast] + FA 18:3(9Z,12Z,15Z) chain [chloroplast] + DGDG C36 backbone [chloroplast]. SLIME reaction, no gene assigned.
- 2 H+ [chloroplast] + O2 [chloroplast] + [GL0501] DGDG(18:2(9Z,12Z)/18:2(9Z,12Z)) [chloroplastMembrane] + 2 Reduced ferredoxin [chloroplast] + 81.9216 prot_P48622 [chloroplast] -> 2 H2O [chloroplast] + 2 Oxidized ferredoxin [chloroplast] + [GL0501] DGDG(18:2(9Z,12Z)_18:3(9Z,12Z,15Z)) [chloroplastMembrane]. sn-2 acyl-lipid omega-3 desaturase, chloroplastic, encoded by FAD8 [At5g05580].
- [GL0501] DGDG(18:2(9Z,12Z)/18:2(9Z,12Z)) [chloroplastMembrane] -> 2 FA 18:2(9Z,12Z) chain [chloroplast] + DGDG C36 backbone [chloroplast]. SLIME reaction, no gene assigned.
- 2 H+ [chloroplast] + O2 [chloroplast] + [GL0501] DGDG(16:1(7Z)/16:1(7Z)) [chloroplastMembrane] + 2 Reduced ferredoxin [chloroplast] + 108.899 prot_P46312 [chloroplast] -> 2 H2O [chloroplast] + [GL0501] DGDG(16:1(7Z)_16:2(7Z,10Z)) [chloroplastMembrane] + 2 Oxidized ferredoxin [chloroplast]. omega-6 fatty acid desaturase, chloroplastic, encoded by FAD6 [At4g30950].
- 2 H+ [chloroplast] + O2 [chloroplast] + [GL0501] DGDG(16:1(7Z)_16:2(7Z,10Z)) [chloroplastMembrane] + 2 Reduced ferredoxin [chloroplast] + 108.899 prot_P46312 [chloroplast] -> 2 H2O [chloroplast] + [GL0501] DGDG(16:2(7Z,10Z)/16:2(7Z,10Z)) [chloroplastMembrane] + 2 Oxidized ferredoxin [chloroplast]. omega-6 fatty acid desaturase, chloroplastic, encoded by FAD6 [At4g30950].
- 2 H+ [chloroplast] + O2 [chloroplast] + [GL0501] DGDG(16:2(7Z,10Z)/16:2(7Z,10Z)) [chloroplastMembrane] + 2 Reduced ferredoxin [chloroplast] + 83.6176 prot_P46310 [chloroplast] -> 2 H2O [chloroplast] + [GL0501] DGDG(16:2(7Z,10Z)/16:3(7Z,10Z,13Z)) [chloroplastMembrane] + 2 Oxidized ferredoxin [chloroplast]. sn-2 acyl-lipid omega-3 desaturase, chloroplastic, encoded by FAD7 [At3g11170].
- [GL0501] DGDG(16:2(7Z,10Z)/16:3(7Z,10Z,13Z)) [chloroplastMembrane] -> FA 16:2(7Z,10Z) chain [chloroplast] + FA 16:3(7Z,10Z,13Z) chain [chloroplast] + DGDG C32 backbone [chloroplast]. SLIME reaction, no gene assigned.
- 2 H+ [chloroplast] + O2 [chloroplast] + [GL0501] DGDG(16:2(7Z,10Z)/16:2(7Z,10Z)) [chloroplastMembrane] + 2 Reduced ferredoxin [chloroplast] + 81.9216 prot_P48622 [chloroplast] -> 2 H2O [chloroplast] + [GL0501] DGDG(16:2(7Z,10Z)/16:3(7Z,10Z,13Z)) [chloroplastMembrane] + 2 Oxidized ferredoxin [chloroplast]. sn-2 acyl-lipid omega-3 desaturase, chloroplastic, encoded by FAD8 [At5g05580].
- [GL0501] DGDG(16:2(7Z,10Z)/16:2(7Z,10Z)) [chloroplastMembrane] -> 2 FA 16:2(7Z,10Z) chain [chloroplast] + DGDG C32 backbone [chloroplast]. SLIME reaction, no gene assigned.
- [GL0501] DGDG(16:1(7Z)_16:2(7Z,10Z)) [chloroplastMembrane] -> FA 16:1(7Z) chain [chloroplast] + FA 16:2(7Z,10Z) chain [chloroplast] + DGDG C32 backbone [chloroplast]. SLIME reaction, no gene assigned.
- 2 H+ [chloroplast] + O2 [chloroplast] + [GL0501] DGDG(18:2(9Z,12Z)/16:3(7Z,10Z,13Z)), prokaryotic [chloroplastMembrane] + 2 Reduced ferredoxin [chloroplast] + 83.6176 prot_P46310 [chloroplast] -> 2 H2O [chloroplast] + [GL0501] DGDG(18:3(9Z,12Z,15Z)/16:3(7Z,10Z,13Z)), prokaryotic [chloroplastMembrane] + 2 Oxidized ferredoxin [chloroplast]. sn-2 acyl-lipid omega-3 desaturase, chloroplastic, encoded by FAD7 [At3g11170].
- [GL0501] DGDG(18:3(9Z,12Z,15Z)/16:3(7Z,10Z,13Z)), prokaryotic [chloroplastMembrane] -> FA 18:3(9Z,12Z,15Z) chain [chloroplast] + FA 16:3(7Z,10Z,13Z) chain [chloroplast] + DGDG C34 backbone [chloroplast]. SLIME reaction, no gene assigned.
- 2 H+ [chloroplast] + O2 [chloroplast] + [GL0501] DGDG(18:2(9Z,12Z)/16:3(7Z,10Z,13Z)), prokaryotic [chloroplastMembrane] + 2 Reduced ferredoxin [chloroplast] + 81.9216 prot_P48622 [chloroplast] -> 2 H2O [chloroplast] + [GL0501] DGDG(18:3(9Z,12Z,15Z)/16:3(7Z,10Z,13Z)), prokaryotic [chloroplastMembrane] + 2 Oxidized ferredoxin [chloroplast]. sn-2 acyl-lipid omega-3 desaturase, chloroplastic, encoded by FAD8 [At5g05580].
- 2 H+ [chloroplast] + O2 [chloroplast] + [GL0501] MGDG(16:0/18:2(9Z,12Z)), eukaryotic [chloroplastMembrane] + 2 Reduced ferredoxin [chloroplast] + 83.6176 prot_P46310 [chloroplast] -> 2 H2O [chloroplast] + 2 Oxidized ferredoxin [chloroplast] + [GL0501] MGDG(16:0/18:3(9Z,12Z,15Z)), eukaryotic [chloroplastMembrane]. sn-2 acyl-lipid omega-3 desaturase, chloroplastic, encoded by FAD7 [At3g11170].
- [GL0501] MGDG(16:0/18:3(9Z,12Z,15Z)), eukaryotic [chloroplastMembrane] -> FA 16:0 chain [chloroplast] + FA 18:3(9Z,12Z,15Z) chain [chloroplast] + MGDG C34 backbone [chloroplast]. SLIME reaction, no gene assigned.
- 2 H+ [chloroplast] + O2 [chloroplast] + [GL0501] MGDG(16:0/18:2(9Z,12Z)), eukaryotic [chloroplastMembrane] + 2 Reduced ferredoxin [chloroplast] + 81.9216 prot_P48622 [chloroplast] -> 2 H2O [chloroplast] + 2 Oxidized ferredoxin [chloroplast] + [GL0501] MGDG(16:0/18:3(9Z,12Z,15Z)), eukaryotic [chloroplastMembrane]. sn-2 acyl-lipid omega-3 desaturase, chloroplastic, encoded by FAD8 [At5g05580].
- 2 H+ [chloroplast] + O2 [chloroplast] + [GL0501] DGDG(16:0/18:2(9Z,12Z)), eukaryotic [chloroplastMembrane] + 2 Reduced ferredoxin [chloroplast] + 83.6176 prot_P46310 [chloroplast] -> 2 H2O [chloroplast] + 2 Oxidized ferredoxin [chloroplast] + [GL0501] DGDG(16:0/18:3(9Z,12Z,15Z)), eukaryotic [chloroplastMembrane]. sn-2 acyl-lipid omega-3 desaturase, chloroplastic, encoded by FAD7 [At3g11170].
- [GL0501] DGDG(16:0/18:3(9Z,12Z,15Z)), eukaryotic [chloroplastMembrane] -> FA 16:0 chain [chloroplast] + FA 18:3(9Z,12Z,15Z) chain [chloroplast] + DGDG C34 backbone [chloroplast]. SLIME reaction, no gene assigned.
- 2 H+ [chloroplast] + O2 [chloroplast] + [GL0501] DGDG(16:0/18:2(9Z,12Z)), eukaryotic [chloroplastMembrane] + 2 Reduced ferredoxin [chloroplast] + 81.9216 prot_P48622 [chloroplast] -> 2 H2O [chloroplast] + 2 Oxidized ferredoxin [chloroplast] + [GL0501] DGDG(16:0/18:3(9Z,12Z,15Z)), eukaryotic [chloroplastMembrane]. sn-2 acyl-lipid omega-3 desaturase, chloroplastic, encoded by FAD8 [At5g05580].
- [FA0101] FA 16:0 [chloroplast] + 0.170784 prot_Q93V66 [chloroplast] -> [FA0101] FA 16:0 [outerChloroplastEnvelopeMembrane]. protein FATTY ACID EXPORT 1, chloroplastic, encoded by AT3G57280 [At3g57280].
- [FA0101] FA 16:0 [outerChloroplastEnvelopeMembrane] -> FA 16:0 chain [chloroplast] + fatty acid backbone [chloroplast]. SLIME reaction, no gene assigned.
- [FA0101] FA 18:0 [chloroplast] + 0.170784 prot_Q93V66 [chloroplast] -> [FA0101] FA 18:0 [outerChloroplastEnvelopeMembrane]. protein FATTY ACID EXPORT 1, chloroplastic, encoded by AT3G57280 [At3g57280].
- Adenosine triphosphate [chloroplast] + Coenzyme A [chloroplast] + [FA0101] FA 18:0 [outerChloroplastEnvelopeMembrane] + 17.6333 prot_Q9CAP8 [chloroplast] -> Adenosine 5-phosphate [chloroplast] + [FA0705] CoA 18:0 [Stearoyl-CoA] [outerChloroplastEnvelopeMembrane] + Diphosphate, Pyrophosphate [chloroplast]. long chain fatty acyl-CoA synthetase, encoded by LACS9 [At1g77590]. KEGG R00390.
- 0.0266314 prot_Q6NLC1 [chloroplast] + [FA0705] CoA 18:0 [Stearoyl-CoA] [outerChloroplastEnvelopeMembrane] -> [FA0705] CoA 18:0 [Stearoyl-CoA] [cytosol]. ABC Acyl Transporter D family member 2, chloroplastic, encoded by ABCD2 [At1g54350].
- Adenosine triphosphate [chloroplast] + Coenzyme A [chloroplast] + [FA0101] FA 18:0 [outerChloroplastEnvelopeMembrane] + 18.135 prot_Q9SJD4 [chloroplast] -> Adenosine 5-phosphate [chloroplast] + [FA0705] CoA 18:0 [Stearoyl-CoA] [outerChloroplastEnvelopeMembrane] + Diphosphate, Pyrophosphate [chloroplast]. long chain fatty acyl-CoA synthetase, encoded by LACS8 [At2g04350]. KEGG R00390.
- Adenosine triphosphate [chloroplast] + Coenzyme A [chloroplast] + [FA0101] FA 18:0 [outerChloroplastEnvelopeMembrane] + 18.7843 prot_Q9LK39 [chloroplast] -> Adenosine 5-phosphate [chloroplast] + [FA0705] CoA 18:0 [Stearoyl-CoA] [outerChloroplastEnvelopeMembrane] + Diphosphate, Pyrophosphate [chloroplast]. long chain fatty acyl-CoA synthetase, encoded by AAE16 [At3g23790]. KEGG R00390.
- [FA0101] FA 18:0 [outerChloroplastEnvelopeMembrane] -> FA 18:0 chain [chloroplast] + fatty acid backbone [chloroplast]. SLIME reaction, no gene assigned.
- [FA0101] FA 18:1(9Z) [chloroplast] + 0.170784 prot_Q93V66 [chloroplast] -> [FA0101] FA 18:1(9Z) [outerChloroplastEnvelopeMembrane]. Protein FATTY ACID EXPORT 1, chloroplastic, encoded by AT3G57280 [At3g57280].
- Adenosine triphosphate [chloroplast] + Coenzyme A [chloroplast] + [FA0101] FA 18:1(9Z) [outerChloroplastEnvelopeMembrane] + 17.6333 prot_Q9CAP8 [chloroplast] -> Adenosine 5-phosphate [chloroplast] + [FA0705] CoA 18:1(9Z) [Oleoyl-CoA] [outerChloroplastEnvelopeMembrane] + Diphosphate, Pyrophosphate [chloroplast]. long chain fatty acyl-CoA synthetase, encoded by LACS9 [At1g77590]. KEGG R00390.
- 0.0266314 prot_Q6NLC1 [chloroplast] + [FA0705] CoA 18:1(9Z) [Oleoyl-CoA] [outerChloroplastEnvelopeMembrane] -> [FA0705] CoA 18:1(9Z) [Oleoyl-CoA] [cytosol]. ABC Acyl Transporter D family member 2, chloroplastic, encoded by ABCD2 [At1g54350].
- Adenosine triphosphate [chloroplast] + Coenzyme A [chloroplast] + [FA0101] FA 18:1(9Z) [outerChloroplastEnvelopeMembrane] + 18.135 prot_Q9SJD4 [chloroplast] -> Adenosine 5-phosphate [chloroplast] + [FA0705] CoA 18:1(9Z) [Oleoyl-CoA] [outerChloroplastEnvelopeMembrane] + Diphosphate, Pyrophosphate [chloroplast]. long chain fatty acyl-CoA synthetase, encoded by LACS8 [At2g04350]. KEGG R00390.
- Adenosine triphosphate [chloroplast] + Coenzyme A [chloroplast] + [FA0101] FA 18:1(9Z) [outerChloroplastEnvelopeMembrane] + 18.7843 prot_Q9LK39 [chloroplast] -> Adenosine 5-phosphate [chloroplast] + [FA0705] CoA 18:1(9Z) [Oleoyl-CoA] [outerChloroplastEnvelopeMembrane] + Diphosphate, Pyrophosphate [chloroplast]. long chain fatty acyl-CoA synthetase, encoded by AAE16 [At3g23790]. KEGG R00390.
- [FA0101] FA 18:1(9Z) [outerChloroplastEnvelopeMembrane] -> FA 18:1(9Z) chain [chloroplast] + fatty acid backbone [chloroplast]. SLIME reaction, no gene assigned.
- [FA0706] 16:0-acp [Hexadecanoyl-[acyl-carrier-protein]] [chloroplast] + sn-Glycerol 3-phosphate [chloroplast] + 127.326 prot_Q43307 [chloroplast] -> Acyl-carrier protein [chloroplast] + [GP1005] LPA(16:0/0:0) [chloroplastMembrane]. glycerol 3-phosphate acyltransferase, encoded by ATS1 [At1g32200]. KEGG R09380.
- [FA0706] 16:0-acp [Hexadecanoyl-[acyl-carrier-protein]] [chloroplast] + [GP1005] LPA(16:0/0:0) [chloroplastMembrane] + 0.27634 prot_Q8GXU8 [chloroplast] -> Acyl-carrier protein [chloroplast] + [GP1001] PA(16:0/16:0) [chloroplastMembrane]. 1-acyl-sn-glycerol-3-phosphate acyltransferase, encoded by ATS2 [At4g30580].
- [GP1001] PA(16:0/16:0) [chloroplastMembrane] -> 2 FA 16:0 chain [chloroplast] + PA backbone [chloroplast]. SLIME reaction, no gene assigned.
- [GP1005] LPA(16:0/0:0) [chloroplastMembrane] -> FA 16:0 chain [chloroplast] + LPA backbone [chloroplast]. SLIME reaction, no gene assigned.
- [FA0706] 16:0-acp [Hexadecanoyl-[acyl-carrier-protein]] [chloroplast] + sn-Glycerol 3-phosphate [chloroplast] + 2093.74 prot_Q9MAP7 [chloroplast] -> Acyl-carrier protein [chloroplast] + [GP1005] LPA(16:0/0:0) [chloroplastMembrane]. glycerol 3-phosphate acyltransferase, encoded by SBT3.5 [At1g32940]. KEGG R09380.
- [FA0706] 16:0-acp [Hexadecanoyl-[acyl-carrier-protein]] [chloroplast] + sn-Glycerol 3-phosphate [chloroplast] + 2081.94 prot_F4HPF1 [chloroplast] -> Acyl-carrier protein [chloroplast] + [GP1005] LPA(16:0/0:0) [chloroplastMembrane]. glycerol 3-phosphate acyltransferase, encoded by AT1G32950 [At1g32950]. KEGG R09380.
- [FA0706] 16:0-acp [Hexadecanoyl-[acyl-carrier-protein]] [chloroplast] + sn-Glycerol 3-phosphate [chloroplast] + 2112.12 prot_Q9MAP5 [chloroplast] -> Acyl-carrier protein [chloroplast] + [GP1005] LPA(16:0/0:0) [chloroplastMembrane]. glycerol 3-phosphate acyltransferase, encoded by SBT3.3 [At1g32960]. KEGG R09380.
- [FA0706] 18:1(9Z)-acp [Oleoyl-(acyl-carrier-protein)] [chloroplast] + sn-Glycerol 3-phosphate [chloroplast] + 127.326 prot_Q43307 [chloroplast] -> Acyl-carrier protein [chloroplast] + [GP1005] LPA(18:1(9Z)/0:0), prokaryotic [chloroplastMembrane]. glycerol 3-phosphate acyltransferase, encoded by ATS1 [At1g32200]. KEGG R09380.
- [FA0706] 16:0-acp [Hexadecanoyl-[acyl-carrier-protein]] [chloroplast] + [GP1005] LPA(18:1(9Z)/0:0), prokaryotic [chloroplastMembrane] + 0.27634 prot_Q8GXU8 [chloroplast] -> Acyl-carrier protein [chloroplast] + [GP1001] PA(18:1(9Z)/16:0), prokaryotic [chloroplastMembrane]. 1-acyl-sn-glycerol-3-phosphate acyltransferase, encoded by ATS2 [At4g30580].
- [GP1001] PA(18:1(9Z)/16:0), prokaryotic [chloroplastMembrane] -> FA 16:0 chain [chloroplast] + FA 18:1(9Z) chain [chloroplast] + PA backbone [chloroplast]. SLIME reaction, no gene assigned.
- [GP1005] LPA(18:1(9Z)/0:0), prokaryotic [chloroplastMembrane] -> FA 18:1(9Z) chain [chloroplast] + LPA backbone [chloroplast]. SLIME reaction, no gene assigned.
- [FA0706] 18:1(9Z)-acp [Oleoyl-(acyl-carrier-protein)] [chloroplast] + sn-Glycerol 3-phosphate [chloroplast] + 2093.74 prot_Q9MAP7 [chloroplast] -> Acyl-carrier protein [chloroplast] + [GP1005] LPA(18:1(9Z)/0:0), prokaryotic [chloroplastMembrane]. glycerol 3-phosphate acyltransferase, encoded by SBT3.5 [At1g32940]. KEGG R09380.
- [FA0706] 18:1(9Z)-acp [Oleoyl-(acyl-carrier-protein)] [chloroplast] + sn-Glycerol 3-phosphate [chloroplast] + 2081.94 prot_F4HPF1 [chloroplast] -> Acyl-carrier protein [chloroplast] + [GP1005] LPA(18:1(9Z)/0:0), prokaryotic [chloroplastMembrane]. glycerol 3-phosphate acyltransferase, encoded by AT1G32950 [At1g32950]. KEGG R09380.
- [FA0706] 18:1(9Z)-acp [Oleoyl-(acyl-carrier-protein)] [chloroplast] + sn-Glycerol 3-phosphate [chloroplast] + 2112.12 prot_Q9MAP5 [chloroplast] -> Acyl-carrier protein [chloroplast] + [GP1005] LPA(18:1(9Z)/0:0), prokaryotic [chloroplastMembrane]. glycerol 3-phosphate acyltransferase, encoded by SBT3.3 [At1g32960]. KEGG R09380.
- Adenosine triphosphate [chloroplast] + [FA0101] FA 18:2(9Z,12Z) [chloroplastMembrane] + Coenzyme A [chloroplast] + 17.6333 prot_Q9CAP8 [chloroplast] -> Adenosine 5-phosphate [chloroplast] + [FA0705] CoA 18:2(9Z,12Z) [Linoleoyl-CoA] [chloroplastMembrane] + Diphosphate, Pyrophosphate [chloroplast]. long chain fatty acyl-CoA synthetase, encoded by LACS9 [At1g77590]. KEGG R00390.
- 0.0266314 prot_Q6NLC1 [chloroplast] + [FA0705] CoA 18:2(9Z,12Z) [Linoleoyl-CoA] [chloroplastMembrane] -> [FA0705] CoA 18:2(9Z,12Z) [Linoleoyl-CoA] [cytosol]. fatty acid binding proteins, encoded by ABCD2 [At1g54350].
- [FA0705] CoA 18:2(9Z,12Z) [Linoleoyl-CoA] [chloroplastMembrane] + [GL0201] DG(16:0/16:0) [chloroplastMembrane] + 0.548569 prot_Q9ZVN2 [chloroplast] -> Coenzyme A [chloroplast] + [GL0301] TG(16:0/16:0/18:2(9Z,12Z)) [plastoglobuli]. phytyl ester synthase, encoded by PES1 [At1g54570].
- [GL0301] TG(16:0/16:0/18:2(9Z,12Z)) [plastoglobuli] -> 2 FA 16:0 chain [chloroplast] + FA 18:2(9Z,12Z) chain [chloroplast] + TG backbone [chloroplast]. SLIME reaction, no gene assigned.
- [FA0705] CoA 18:2(9Z,12Z) [Linoleoyl-CoA] [chloroplastMembrane] + [GL0201] DG(16:0/16:0) [chloroplastMembrane] + 0.55141 prot_Q9LW26 [chloroplast] -> Coenzyme A [chloroplast] + [GL0301] TG(16:0/16:0/18:2(9Z,12Z)) [plastoglobuli]. phytyl ester synthase, encoded by PES2 [At3g26840].
- [FA0705] CoA 18:2(9Z,12Z) [Linoleoyl-CoA] [chloroplastMembrane] + 0.548569 prot_Q9ZVN2 [chloroplast] + [GL0201] DG(16:1(7Z)_16:0) [chloroplastMembrane] -> Coenzyme A [chloroplast] + [GL0301] TG(16:0_16:1(7Z)_18:2(9Z,12Z)) [plastoglobuli]. phytyl ester synthase, encoded by PES1 [At1g54570].
- [GL0301] TG(16:0_16:1(7Z)_18:2(9Z,12Z)) [plastoglobuli] -> FA 16:0 chain [chloroplast] + FA 16:1(7Z) chain [chloroplast] + FA 18:2(9Z,12Z) chain [chloroplast] + TG backbone [chloroplast]. SLIME reaction, no gene assigned.
- [FA0705] CoA 18:2(9Z,12Z) [Linoleoyl-CoA] [chloroplastMembrane] + 0.55141 prot_Q9LW26 [chloroplast] + [GL0201] DG(16:1(7Z)_16:0) [chloroplastMembrane] -> Coenzyme A [chloroplast] + [GL0301] TG(16:0_16:1(7Z)_18:2(9Z,12Z)) [plastoglobuli]. phytyl ester synthase, encoded by PES2 [At3g26840].
- [FA0705] CoA 18:2(9Z,12Z) [Linoleoyl-CoA] [chloroplastMembrane] + 0.548569 prot_Q9ZVN2 [chloroplast] + [GL0201] DG(16:1(7Z)/16:1(7Z)) [chloroplastMembrane] -> Coenzyme A [chloroplast] + [GL0301] TG(16:1(7Z)_16:1(7Z)_18:2(9Z,12Z)) [plastoglobuli]. phytyl ester synthase, encoded by PES1 [At1g54570].
- [GL0301] TG(16:1(7Z)_16:1(7Z)_18:2(9Z,12Z)) [plastoglobuli] -> 2 FA 16:1(7Z) chain [chloroplast] + FA 18:2(9Z,12Z) chain [chloroplast] + TG backbone [chloroplast]. SLIME reaction, no gene assigned.
- [FA0705] CoA 18:2(9Z,12Z) [Linoleoyl-CoA] [chloroplastMembrane] + 0.55141 prot_Q9LW26 [chloroplast] + [GL0201] DG(16:1(7Z)/16:1(7Z)) [chloroplastMembrane] -> Coenzyme A [chloroplast] + [GL0301] TG(16:1(7Z)_16:1(7Z)_18:2(9Z,12Z)) [plastoglobuli]. phytyl ester synthase, encoded by PES2 [At3g26840].
- [FA0705] CoA 18:2(9Z,12Z) [Linoleoyl-CoA] [chloroplastMembrane] + 0.548569 prot_Q9ZVN2 [chloroplast] + [GL0201] DG(16:1(7Z)_16:2(7Z,10Z)) [chloroplastMembrane] -> Coenzyme A [chloroplast] + [GL0301] TG(16:1(7Z)_16:2(7Z,10Z)_18:2(9Z,12Z)) [plastoglobuli]. phytyl ester synthase, encoded by PES1 [At1g54570].
- [GL0301] TG(16:1(7Z)_16:2(7Z,10Z)_18:2(9Z,12Z)) [plastoglobuli] -> FA 16:1(7Z) chain [chloroplast] + FA 18:2(9Z,12Z) chain [chloroplast] + FA 16:2(7Z,10Z) chain [chloroplast] + TG backbone [chloroplast]. SLIME reaction, no gene assigned.
- [FA0705] CoA 18:2(9Z,12Z) [Linoleoyl-CoA] [chloroplastMembrane] + 0.55141 prot_Q9LW26 [chloroplast] + [GL0201] DG(16:1(7Z)_16:2(7Z,10Z)) [chloroplastMembrane] -> Coenzyme A [chloroplast] + [GL0301] TG(16:1(7Z)_16:2(7Z,10Z)_18:2(9Z,12Z)) [plastoglobuli]. phytyl ester synthase, encoded by PES2 [At3g26840].
- [FA0705] CoA 18:2(9Z,12Z) [Linoleoyl-CoA] [chloroplastMembrane] + [GL0201] DG(16:2(7Z,10Z)/16:2(7Z,10Z)) [chloroplastMembrane] + 0.548569 prot_Q9ZVN2 [chloroplast] -> Coenzyme A [chloroplast] + [GL0301] TG(16:2(7Z,10Z)_16:2(7Z,10Z)_18:2(9Z,12Z)) [plastoglobuli]. phytyl ester synthase, encoded by PES1 [At1g54570].
- [GL0301] TG(16:2(7Z,10Z)_16:2(7Z,10Z)_18:2(9Z,12Z)) [plastoglobuli] -> FA 18:2(9Z,12Z) chain [chloroplast] + 2 FA 16:2(7Z,10Z) chain [chloroplast] + TG backbone [chloroplast]. SLIME reaction, no gene assigned.
- [FA0705] CoA 18:2(9Z,12Z) [Linoleoyl-CoA] [chloroplastMembrane] + [GL0201] DG(16:2(7Z,10Z)/16:2(7Z,10Z)) [chloroplastMembrane] + 0.55141 prot_Q9LW26 [chloroplast] -> Coenzyme A [chloroplast] + [GL0301] TG(16:2(7Z,10Z)_16:2(7Z,10Z)_18:2(9Z,12Z)) [plastoglobuli]. phytyl ester synthase, encoded by PES2 [At3g26840].
- [FA0705] CoA 18:2(9Z,12Z) [Linoleoyl-CoA] [chloroplastMembrane] + 0.548569 prot_Q9ZVN2 [chloroplast] + [GL0201] DG(16:2(7Z,10Z)/16:3(7Z,10Z,13Z)) [chloroplastMembrane] -> Coenzyme A [chloroplast] + [GL0301] TG(16:2(7Z,10Z)_16:3(7Z,10Z,13Z)_18:2(9Z,12Z)) [plastoglobuli]. phytyl ester synthase, encoded by PES1 [At1g54570].
- [GL0301] TG(16:2(7Z,10Z)_16:3(7Z,10Z,13Z)_18:2(9Z,12Z)) [plastoglobuli] -> FA 18:2(9Z,12Z) chain [chloroplast] + FA 16:2(7Z,10Z) chain [chloroplast] + FA 16:3(7Z,10Z,13Z) chain [chloroplast] + TG backbone [chloroplast]. SLIME reaction, no gene assigned.
- [FA0705] CoA 18:2(9Z,12Z) [Linoleoyl-CoA] [chloroplastMembrane] + 0.55141 prot_Q9LW26 [chloroplast] + [GL0201] DG(16:2(7Z,10Z)/16:3(7Z,10Z,13Z)) [chloroplastMembrane] -> Coenzyme A [chloroplast] + [GL0301] TG(16:2(7Z,10Z)_16:3(7Z,10Z,13Z)_18:2(9Z,12Z)) [plastoglobuli]. phytyl ester synthase, encoded by PES2 [At3g26840].
- [FA0705] CoA 18:2(9Z,12Z) [Linoleoyl-CoA] [chloroplastMembrane] + [GL0201] DG(18:1(9Z)/16:0), prokaryotic [chloroplastMembrane] + 0.548569 prot_Q9ZVN2 [chloroplast] -> Coenzyme A [chloroplast] + [GL0301] TG(16:0_18:1(9Z)_18:2(9Z,12Z)) [plastoglobuli]. phytyl ester synthase, encoded by PES1 [At1g54570].
- [GL0301] TG(16:0_18:1(9Z)_18:2(9Z,12Z)) [plastoglobuli] -> FA 16:0 chain [chloroplast] + FA 18:1(9Z) chain [chloroplast] + FA 18:2(9Z,12Z) chain [chloroplast] + TG backbone [chloroplast]. SLIME reaction, no gene assigned.
- [FA0705] CoA 18:2(9Z,12Z) [Linoleoyl-CoA] [chloroplastMembrane] + [GL0201] DG(18:1(9Z)/16:0), prokaryotic [chloroplastMembrane] + 0.55141 prot_Q9LW26 [chloroplast] -> Coenzyme A [chloroplast] + [GL0301] TG(16:0_18:1(9Z)_18:2(9Z,12Z)) [plastoglobuli]. phytyl ester synthase, encoded by PES2 [At3g26840].
- [FA0705] CoA 18:2(9Z,12Z) [Linoleoyl-CoA] [chloroplastMembrane] + 0.548569 prot_Q9ZVN2 [chloroplast] + [GL0201] DG(18:1(9Z)/16:1(7Z)), prokaryotic [chloroplastMembrane] -> Coenzyme A [chloroplast] + [GL0301] TG(16:1(7Z)_18:1(9Z)_18:2(9Z,12Z)) [plastoglobuli]. phytyl ester synthase, encoded by PES1 [At1g54570].
- [GL0301] TG(16:1(7Z)_18:1(9Z)_18:2(9Z,12Z)) [plastoglobuli] -> FA 18:1(9Z) chain [chloroplast] + FA 16:1(7Z) chain [chloroplast] + FA 18:2(9Z,12Z) chain [chloroplast] + TG backbone [chloroplast]. SLIME reaction, no gene assigned.
- [FA0705] CoA 18:2(9Z,12Z) [Linoleoyl-CoA] [chloroplastMembrane] + 0.55141 prot_Q9LW26 [chloroplast] + [GL0201] DG(18:1(9Z)/16:1(7Z)), prokaryotic [chloroplastMembrane] -> Coenzyme A [chloroplast] + [GL0301] TG(16:1(7Z)_18:1(9Z)_18:2(9Z,12Z)) [plastoglobuli]. phytyl ester synthase, encoded by PES2 [At3g26840].
- [FA0705] CoA 18:2(9Z,12Z) [Linoleoyl-CoA] [chloroplastMembrane] + 0.548569 prot_Q9ZVN2 [chloroplast] + [GL0201] DG(16:0/18:3(9Z,12Z,15Z)), eukaryotic [chloroplastMembrane] -> Coenzyme A [chloroplast] + [GL0301] TG(16:0_18:2(9Z,12Z)_18:3(9Z,12Z,15Z)) [plastoglobuli]. phytyl ester synthase, encoded by PES1 [At1g54570].
- [GL0301] TG(16:0_18:2(9Z,12Z)_18:3(9Z,12Z,15Z)) [plastoglobuli] -> FA 16:0 chain [chloroplast] + FA 18:2(9Z,12Z) chain [chloroplast] + FA 18:3(9Z,12Z,15Z) chain [chloroplast] + TG backbone [chloroplast]. SLIME reaction, no gene assigned.
- [FA0705] CoA 18:2(9Z,12Z) [Linoleoyl-CoA] [chloroplastMembrane] + 0.55141 prot_Q9LW26 [chloroplast] + [GL0201] DG(16:0/18:3(9Z,12Z,15Z)), eukaryotic [chloroplastMembrane] -> Coenzyme A [chloroplast] + [GL0301] TG(16:0_18:2(9Z,12Z)_18:3(9Z,12Z,15Z)) [plastoglobuli]. phytyl ester synthase, encoded by PES2 [At3g26840].
- [FA0705] CoA 18:2(9Z,12Z) [Linoleoyl-CoA] [chloroplastMembrane] + 0.548569 prot_Q9ZVN2 [chloroplast] + [GL0201] DG(18:1(9Z)/16:2(7Z,10Z)), prokaryotic [chloroplastMembrane] -> Coenzyme A [chloroplast] + [GL0301] TG(16:2(7Z,10Z)_18:1(9Z)_18:2(9Z,12Z)) [plastoglobuli]. phytyl ester synthase, encoded by PES1 [At1g54570].
- [GL0301] TG(16:2(7Z,10Z)_18:1(9Z)_18:2(9Z,12Z)) [plastoglobuli] -> FA 18:1(9Z) chain [chloroplast] + FA 18:2(9Z,12Z) chain [chloroplast] + FA 16:2(7Z,10Z) chain [chloroplast] + TG backbone [chloroplast]. SLIME reaction, no gene assigned.
- [FA0705] CoA 18:2(9Z,12Z) [Linoleoyl-CoA] [chloroplastMembrane] + 0.55141 prot_Q9LW26 [chloroplast] + [GL0201] DG(18:1(9Z)/16:2(7Z,10Z)), prokaryotic [chloroplastMembrane] -> Coenzyme A [chloroplast] + [GL0301] TG(16:2(7Z,10Z)_18:1(9Z)_18:2(9Z,12Z)) [plastoglobuli]. phytyl ester synthase, encoded by PES2 [At3g26840].
- [FA0705] CoA 18:2(9Z,12Z) [Linoleoyl-CoA] [chloroplastMembrane] + 0.548569 prot_Q9ZVN2 [chloroplast] + [GL0201] DG(18:2(9Z,12Z)/16:1(7Z)), prokaryotic [chloroplastMembrane] -> Coenzyme A [chloroplast] + [GL0301] TG(16:1(7Z)_18:2(9Z,12Z)_18:2(9Z,12Z)) [plastoglobuli]. phytyl ester synthase, encoded by PES1 [At1g54570].
- [GL0301] TG(16:1(7Z)_18:2(9Z,12Z)_18:2(9Z,12Z)) [plastoglobuli] -> FA 16:1(7Z) chain [chloroplast] + 2 FA 18:2(9Z,12Z) chain [chloroplast] + TG backbone [chloroplast]. SLIME reaction, no gene assigned.
- [FA0705] CoA 18:2(9Z,12Z) [Linoleoyl-CoA] [chloroplastMembrane] + 0.55141 prot_Q9LW26 [chloroplast] + [GL0201] DG(18:2(9Z,12Z)/16:1(7Z)), prokaryotic [chloroplastMembrane] -> Coenzyme A [chloroplast] + [GL0301] TG(16:1(7Z)_18:2(9Z,12Z)_18:2(9Z,12Z)) [plastoglobuli]. phytyl ester synthase, encoded by PES2 [At3g26840].
- [FA0705] CoA 18:2(9Z,12Z) [Linoleoyl-CoA] [chloroplastMembrane] + 0.548569 prot_Q9ZVN2 [chloroplast] + [GL0201] DG(18:2(9Z,12Z)/16:2(7Z,10Z)), prokaryotic [chloroplastMembrane] -> Coenzyme A [chloroplast] + [GL0301] TG(16:2(7Z,10Z)_18:2(9Z,12Z)_18:2(9Z,12Z)) [plastoglobuli]. phytyl ester synthase, encoded by PES1 [At1g54570].
- [GL0301] TG(16:2(7Z,10Z)_18:2(9Z,12Z)_18:2(9Z,12Z)) [plastoglobuli] -> 2 FA 18:2(9Z,12Z) chain [chloroplast] + FA 16:2(7Z,10Z) chain [chloroplast] + TG backbone [chloroplast]. SLIME reaction, no gene assigned.
- [FA0705] CoA 18:2(9Z,12Z) [Linoleoyl-CoA] [chloroplastMembrane] + 0.55141 prot_Q9LW26 [chloroplast] + [GL0201] DG(18:2(9Z,12Z)/16:2(7Z,10Z)), prokaryotic [chloroplastMembrane] -> Coenzyme A [chloroplast] + [GL0301] TG(16:2(7Z,10Z)_18:2(9Z,12Z)_18:2(9Z,12Z)) [plastoglobuli]. phytyl ester synthase, encoded by PES2 [At3g26840].
- [FA0705] CoA 18:2(9Z,12Z) [Linoleoyl-CoA] [chloroplastMembrane] + 0.548569 prot_Q9ZVN2 [chloroplast] + [GL0201] DG(18:2(9Z,12Z)/16:3(7Z,10Z,13Z)), prokaryotic [chloroplastMembrane] -> Coenzyme A [chloroplast] + [GL0301] TG(16:3(7Z,10Z,13Z)_18:2(9Z,12Z)_18:2(9Z,12Z)) [plastoglobuli]. phytyl ester synthase, encoded by PES1 [At1g54570].
- [GL0301] TG(16:3(7Z,10Z,13Z)_18:2(9Z,12Z)_18:2(9Z,12Z)) [plastoglobuli] -> 2 FA 18:2(9Z,12Z) chain [chloroplast] + FA 16:3(7Z,10Z,13Z) chain [chloroplast] + TG backbone [chloroplast]. SLIME reaction, no gene assigned.
- [FA0705] CoA 18:2(9Z,12Z) [Linoleoyl-CoA] [chloroplastMembrane] + 0.55141 prot_Q9LW26 [chloroplast] + [GL0201] DG(18:2(9Z,12Z)/16:3(7Z,10Z,13Z)), prokaryotic [chloroplastMembrane] -> Coenzyme A [chloroplast] + [GL0301] TG(16:3(7Z,10Z,13Z)_18:2(9Z,12Z)_18:2(9Z,12Z)) [plastoglobuli]. phytyl ester synthase, encoded by PES2 [At3g26840].
- [FA0705] CoA 18:2(9Z,12Z) [Linoleoyl-CoA] [chloroplastMembrane] + 0.548569 prot_Q9ZVN2 [chloroplast] + [GL0201] DG(18:3(9Z,12Z,15Z)/16:2(7Z,10Z)), prokaryotic [chloroplastMembrane] -> Coenzyme A [chloroplast] + [GL0301] TG(16:2(7Z,10Z)_18:2(9Z,12Z)_18:3(9Z,12Z,15Z)) [plastoglobuli]. phytyl ester synthase, encoded by PES1 [At1g54570].